filtered-Reactions.tbl (DriesClose/Validation-PaRMMoSaHN): glutaminyl-tRNAgln biosynthesis via transamidation
Organism: an organism or community that the file does not name
3 reactions and 3 genes.

reaction | equation | compartment | EC | gene rule | PMID
L-Glutamine amidohydrolase | H2O + L-Glutamine -> L-Glutamate + NH3 | cytosol | 3.5.1.38, 3.5.1.2 | MAHDIM_06835 and MAHDIM_08320 | -
L-Glutamate:tRNA(Glu) ligase (AMP-forming) | ATP + L-Glutamate + tRNA-Glu -> PPi + H+ + AMP + L-Glutamyl-tRNA-Glu | cytosol | 6.1.1.17 | MAHDIM_11790 | -
D-Glutamine amidohydrolase | H2O + D-Glutamine -> NH3 + D-Glutamate | cytosol | 3.5.1.38, 3.5.1.2 | MAHDIM_06835 and MAHDIM_08320 | -

Genes: MAHDIM_06835, MAHDIM_08320, MAHDIM_11790